Pathway: Teichoic acid biosynthesis - Bacillus thuringiensis serovar kurstaki HD-1
KEGG pathway bthi00552
Organism: Bacillus thuringiensis serovar kurstaki HD-1 (Prokaryotes > Bacteria > Bacilli > Bacillus)
Projected from a reference pathway through KEGG orthologs, so not all of it need apply to this organism.
Class: Metabolism > Glycan biosynthesis and metabolism

[Reactions]
* di-trans,poly-cis-Undecaprenyl diphosphate => di-trans,poly-cis-Undecaprenyl phosphate. di-trans,poly-cis-Undecaprenyl diphosphate + H2O <=> di-trans,poly-cis-Undecaprenyl phosphate + Orthophosphate (R05627, EC 3.6.1.27). Catalysed by undecaprenyl-diphosphatase: BTK_01715, BTK_08220, BTK_16265, BTK_04035; undecaprenyl-diphosphatase: BTK_24995, BTK_16515.
* UDP-N-acetyl-D-glucosamine + di-trans,poly-cis-Undecaprenyl phosphate => beta-GlcNAc-P-undecaprenol. UDP-N-acetyl-D-glucosamine + di-trans,poly-cis-Undecaprenyl phosphate <=> UDP + beta-GlcNAc-P-undecaprenol (R12808). Catalysed by lipoteichoic acid polyisoprenyl-phosphate beta-N-acetylglucosaminyltransferase: BTK_28820.
* beta-GlcNAc-P-undecaprenol + Polyglycerolphosphate lipoteichoic acid => (DAG)1 (Glc)2 (GlcNAc)1 (Gro)2 (*)1 (P)2. n beta-GlcNAc-P-undecaprenol + Polyglycerolphosphate lipoteichoic acid <=> n di-trans,poly-cis-Undecaprenyl phosphate + G13185 (R12811). Catalysed by lipoteichoic acid glycosylation protein: BTK_28815.
* D-Alanine + (DAG)1 (Glc)2 (GlcNAc)1 (Gro)2 (*)1 (P)2 => (Ala)1 (DAG)1 (Glc)2 (GlcNAc)1 (Gro)2 (*)1 (P)2. ATP + D-Alanine + G13185 <=> AMP + Diphosphate + G13186 (R12812, EC 6.1.1.13). Catalysed by D-alanine--poly(phosphoribitol) ligase subunit 1: BTK_08155, BTK_29514; membrane protein involved in D-alanine export: BTK_08150; D-alanine transfer protein: BTK_08140, BTK_15540; D-alanine--poly(phosphoribitol) ligase subunit 2: BTK_08145, BTK_29934.
* D-Alanine + (DAG)1 (Gal)2 (Glc)1 (Gro)2 (*)1 (P)2 => (Ala)1 (DAG)1 (Gal)2 (Glc)1 (Gro)2 (*)1 (P)2. ATP + D-Alanine + G13192 <=> AMP + Diphosphate + G13193 (R12904, EC 6.1.1.13). Catalysed by D-alanine--poly(phosphoribitol) ligase subunit 1: BTK_08155, BTK_29514; membrane protein involved in D-alanine export: BTK_08150; D-alanine transfer protein: BTK_08140, BTK_15540; D-alanine--poly(phosphoribitol) ligase subunit 2: BTK_08145, BTK_29934.
* UDP-N-acetyl-D-glucosamine + di-trans,poly-cis-Undecaprenyl phosphate => N-Acetyl-alpha-D-glucosaminyl-diphospho-ditrans,octacis-undecaprenol. UDP-N-acetyl-D-glucosamine + di-trans,poly-cis-Undecaprenyl phosphate <=> N-Acetyl-alpha-D-glucosaminyl-diphospho-ditrans,octacis-undecaprenol + UMP (R12859, EC 2.7.8.33). Catalysed by UDP-GlcNAc:undecaprenyl-phosphate/decaprenyl-phosphate GlcNAc-1-phosphate transferase: BTK_27545.
* N-Acetyl-alpha-D-glucosaminyl-diphospho-ditrans,octacis-undecaprenol + UDP-N-acetyl-D-mannosamine => N-Acetyl-beta-D-mannosaminyl-(1->4)-N-acetyl-alpha-D-glucosaminyl-diphospho-ditrans,octacis-undecaprenol. UDP-N-acetyl-D-mannosamine + N-Acetyl-alpha-D-glucosaminyl-diphospho-ditrans,octacis-undecaprenol <=> N-Acetyl-beta-D-mannosaminyl-(1->4)-N-acetyl-alpha-D-glucosaminyl-diphospho-ditrans,octacis-undecaprenol + UDP (R06129, EC 2.4.1.187). Catalysed by N-acetylglucosaminyldiphosphoundecaprenol N-acetyl-beta-D-mannosaminyltransferase: BTK_15430, BTK_28750.
* D-Alanine + alpha-Glycosylated WTA => (Ala)1 (Glc)1 (GlcNAc)1 (Gro)2 (ManNAc)1 (*)1 (P)2 (PP-Und)1. ATP + D-Alanine + alpha-Glycosylated WTA <=> AMP + Diphosphate + G13180 (R12863, EC 6.1.1.13). Catalysed by D-alanine--poly(phosphoribitol) ligase subunit 1: BTK_08155, BTK_29514; membrane protein involved in D-alanine export: BTK_08150; D-alanine transfer protein: BTK_08140, BTK_15540; D-alanine--poly(phosphoribitol) ligase subunit 2: BTK_08145, BTK_29934.
* D-Alanine + beta-Glycosylated WTA => (Ala)1 (Glc)1 (GlcNAc)1 (Gro)1 (ManNAc)1 (Rib-ol)2 (*)1 (P)3 (PP-Und)1. ATP + D-Alanine + beta-Glycosylated WTA <=> AMP + Diphosphate + G13171 (R12867, EC 6.1.1.13). Catalysed by D-alanine--poly(phosphoribitol) ligase subunit 1: BTK_08155, BTK_29514; membrane protein involved in D-alanine export: BTK_08150; D-alanine transfer protein: BTK_08140, BTK_15540; D-alanine--poly(phosphoribitol) ligase subunit 2: BTK_08145, BTK_29934.
* D-Alanine + alpha-O-GlcNAcylated WTA => (Ala)1 (GlcNAc)2 (Gro)2 (ManNAc)1 (Rib-ol)1 (*)1 (P)3 (PP-Und)1. ATP + D-Alanine + alpha-O-GlcNAcylated WTA <=> AMP + Diphosphate + G13175 (R12871, EC 6.1.1.13). Catalysed by D-alanine--poly(phosphoribitol) ligase subunit 1: BTK_08155, BTK_29514; membrane protein involved in D-alanine export: BTK_08150; D-alanine transfer protein: BTK_08140, BTK_15540; D-alanine--poly(phosphoribitol) ligase subunit 2: BTK_08145, BTK_29934.
* D-Alanine + beta-O-GlcNAcylated WTA => (Ala)1 (GlcNAc)2 (Gro)2 (ManNAc)1 (Rib-ol)1 (*)1 (P)3 (PP-Und)1. ATP + D-Alanine + beta-O-GlcNAcylated WTA <=> AMP + Diphosphate + G13177 (R12873, EC 6.1.1.13). Catalysed by D-alanine--poly(phosphoribitol) ligase subunit 1: BTK_08155, BTK_29514; membrane protein involved in D-alanine export: BTK_08150; D-alanine transfer protein: BTK_08140, BTK_15540; D-alanine--poly(phosphoribitol) ligase subunit 2: BTK_08145, BTK_29934.
* D-Alanine + (GlcNAc)2 (Gro)2 (ManNAc)1 (Rib-ol)1 (*)1 (P)3 (PP-Und)1 => (Ala)1 (GlcNAc)2 (Gro)2 (ManNAc)1 (Rib-ol)1 (*)1 (P)3 (PP-Und)1. ATP + D-Alanine + G13178 <=> AMP + Diphosphate + G13179 (R12875, EC 6.1.1.13). Catalysed by D-alanine--poly(phosphoribitol) ligase subunit 1: BTK_08155, BTK_29514; membrane protein involved in D-alanine export: BTK_08150; D-alanine transfer protein: BTK_08140, BTK_15540; D-alanine--poly(phosphoribitol) ligase subunit 2: BTK_08145, BTK_29934.
* UDP-D-glucose + 1,2-Diacyl-sn-glycerol => beta-Glc-DAG. UDP-D-glucose + 1,2-Diacyl-sn-glycerol <=> UDP + beta-Glc-DAG (R12898, EC 2.4.1.315). Catalysed by processive 1,2-diacylglycerol beta-glucosyltransferase: BTK_02950.
* UDP-D-glucose + beta-Glc-DAG => Glc2-DAG. UDP-D-glucose + beta-Glc-DAG <=> UDP + Glc2-DAG (R12899, EC 2.4.1.315). Catalysed by processive 1,2-diacylglycerol beta-glucosyltransferase: BTK_02950.
* Phosphatidylglycerol + Glc2-DAG => GroP-Glc2DAG. Phosphatidylglycerol + Glc2-DAG <=> 1,2-Diacyl-sn-glycerol + GroP-Glc2DAG (R12900, EC 2.7.8.20). Catalysed by lipoteichoic acid synthase: BTK_15055, BTK_08380, BTK_19920, BTK_27695.
* Phosphatidylglycerol + GroP-Glc2DAG => Polyglycerolphosphate lipoteichoic acid. n Phosphatidylglycerol + GroP-Glc2DAG <=> n 1,2-Diacyl-sn-glycerol + Polyglycerolphosphate lipoteichoic acid (R12901). Catalysed by lipoteichoic acid synthase: BTK_15055, BTK_08380, BTK_19920, BTK_27695.
* Phosphatidylglycerol + GroP-Gal-Glc-DAG => Polyglycerolphosphate lipoteichoic acid. n Phosphatidylglycerol + GroP-Gal-Glc-DAG <=> n 1,2-Diacyl-sn-glycerol + Polyglycerolphosphate lipoteichoic acid (R12813). Catalysed by lipoteichoic acid synthase: BTK_15055, BTK_08380, BTK_19920, BTK_27695.

[Other genes on the map]
* BTK_10785: transcription antiterminator, LytR family protein [K01005; EC 2.7.8.-]
* BTK_03430: LytR family transcriptional regulator [K01005; EC 2.7.8.-]
* BTK_04565: transcription antiterminator, LytR family protein [K01005; EC 2.7.8.-]
* BTK_19000: transcription antiterminator, LytR family protein [K01005; EC 2.7.8.-]
* BTK_27530: LytR family transcriptional regulator [K01005; EC 2.7.8.-]
* BTK_27860: membrane-bound transcriptional regulator LytR [K01005; EC 2.7.8.-]
